Thiamine metabolism in an organism or community that the file does not name
Subsystem of Model Exported from COBRA Toolbox (bnsb-lab-iith/NAViFluX), a genome-scale metabolic model of an organism or community that the file does not name. It holds 18 reactions and 9 genes.

- ATP + Thiamine <=> AMP + Thiamin diphosphate in the unknownCompartment3. ATP + Thiamine <=> AMP + Thiamin diphosphate, encoded by CNAG_01900 or CNAG_04440 or CNAG_04440.
- NAD+ + Glycine + Hydrogen sulfide <=> 3 H2O + H+ + Nicotinamide + ADP-5-ethyl-4-methylthiazole-2-carboxylate in the cytosol. NAD+ + Hydrogen sulfide + Glycine <=> 3 H2O + ADP-5-ethyl-4-methylthiazole-2-carboxylate + H+ + Nicotinamide, no gene assigned.
- H2O + ADP-5-ethyl-4-methylthiazole-2-carboxylate <=> AMP + 2-(2-Carboxy-4-methylthiazol-5-yl)ethyl phosphate in the cytosol. H2O + ADP-5-ethyl-4-methylthiazole-2-carboxylate <=> AMP + 2-(2-Carboxy-4-methylthiazol-5-yl)ethyl phosphate, no gene assigned.
- H+ + 4-Amino-5-hydroxymethyl-2-methylpyrimidine diphosphate + 2-(2-Carboxy-4-methylthiazol-5-yl)ethyl phosphate <=> CO2 + Diphosphate + Thiamin monophosphate in the cytosol. H+ + 4-Amino-5-hydroxymethyl-2-methylpyrimidine diphosphate + 2-(2-Carboxy-4-methylthiazol-5-yl)ethyl phosphate <=> Diphosphate + CO2 + Thiamin monophosphate, encoded by CNAG_04230.
- H2O + Thiamin monophosphate => Orthophosphate + Thiamine in the cytosol. H2O + Thiamin monophosphate => Orthophosphate + Thiamine, encoded by CNAG_03871.
- H2O + Thiamine => H+ + 4-Amino-5-hydroxymethyl-2-methylpyrimidine + 5-(2-Hydroxyethyl)-4-methylthiazole in the cytosol. Thiamine + H2O => 4-Amino-5-hydroxymethyl-2-methylpyrimidine + 5-(2-Hydroxyethyl)-4-methylthiazole + H+, encoded by CNAG_03592.
- H2O + 4-Amino-5-aminomethyl-2-methylpyrimidine <=> Ammonia + 4-Amino-5-hydroxymethyl-2-methylpyrimidine in the cytosol. 4-Amino-5-aminomethyl-2-methylpyrimidine + H2O <=> 4-Amino-5-hydroxymethyl-2-methylpyrimidine + Ammonia, encoded by CNAG_03592.
- ATP + 4-Amino-5-hydroxymethyl-2-methylpyrimidine <=> ADP + 4-Amino-2-methyl-5-(phosphooxymethyl)pyrimidine in the cytosol. ATP + 4-Amino-5-hydroxymethyl-2-methylpyrimidine <=> ADP + 4-Amino-2-methyl-5-(phosphooxymethyl)pyrimidine, encoded by CNAG_03592.
- ATP + 4-Amino-2-methyl-5-(phosphooxymethyl)pyrimidine <=> ADP + 4-Amino-5-hydroxymethyl-2-methylpyrimidine diphosphate in the cytosol. ATP + 4-Amino-2-methyl-5-(phosphooxymethyl)pyrimidine <=> ADP + 4-Amino-5-hydroxymethyl-2-methylpyrimidine diphosphate, encoded by CNAG_03592.
- H+ + 4-Methyl-5-(2-phosphooxyethyl)thiazole + 4-Amino-5-hydroxymethyl-2-methylpyrimidine diphosphate <=> Diphosphate + Thiamin monophosphate in the cytosol. H+ + 4-Amino-5-hydroxymethyl-2-methylpyrimidine diphosphate + 4-Methyl-5-(2-phosphooxyethyl)thiazole <=> Diphosphate + Thiamin monophosphate, encoded by CNAG_04230.
- ATP + 5-(2-Hydroxyethyl)-4-methylthiazole <=> ADP + 4-Methyl-5-(2-phosphooxyethyl)thiazole in the cytosol. ATP + 5-(2-Hydroxyethyl)-4-methylthiazole <=> ADP + 4-Methyl-5-(2-phosphooxyethyl)thiazole, encoded by CNAG_04230.
- ATP + Thiamine <=> AMP + Thiamin diphosphate in the cytosol. ATP + Thiamine <=> AMP + Thiamin diphosphate, encoded by CNAG_04440 or CNAG_04440 or CNAG_01900.
- ADP + Thiamin diphosphate <=> AMP + Thiamin triphosphate in the cytosol. Thiamin diphosphate + ADP <=> Thiamin triphosphate + AMP, encoded by CNAG_02007 or CNAG_00877 or CNAG_05597.
- L-Cysteine + [Enzyme]-cysteine <=> L-Alanine + [Enzyme]-S-sulfanylcysteine in the unknownCompartment3. [Enzyme]-cysteine + L-Cysteine <=> [Enzyme]-S-sulfanylcysteine + L-Alanine, encoded by CNAG_01442.
- ADP + Thiamin diphosphate <=> AMP + Thiamin triphosphate in the unknownCompartment5. Thiamin diphosphate + ADP <=> Thiamin triphosphate + AMP, encoded by CNAG_00877 or CNAG_02007 or CNAG_05597.
- H2O + N-Formyl-4-amino-5-aminomethyl-2-methylpyrimidine <=> Formate + 4-Amino-5-aminomethyl-2-methylpyrimidine in the cytosol. N-Formyl-4-amino-5-aminomethyl-2-methylpyrimidine + H2O <=> Formate + 4-Amino-5-aminomethyl-2-methylpyrimidine, no gene assigned.
- Orthophosphate + 2 H+ + L-Histidine + 3-Oxopropanoate + HMP-P synthase-Pyridoxal Phosphate => 4 H2O + Pyridoxal phosphate + HMP-P synthase-L-Histidine in the cytosol. 3-Oxopropanoate + Orthophosphate + 2 H+ + L-Histidine + HMP-P synthase-L-alanine => 4 H2O + Pyridoxal phosphate + HMP-P synthase-L-Histidine, no gene assigned.
- 2 H2O + Pyridoxal phosphate + HMP-P synthase-L-Histidine => 3-Oxopropanoate + 4-Amino-2-methyl-5-(phosphooxymethyl)pyrimidine + HMP-P synthase-Pyridoxal Phosphate in the cytosol. 2 H2O + Pyridoxal phosphate + HMP-P synthase-L-Histidine => 3-Oxopropanoate + HMP-P synthase-L-alanine + 4-Amino-2-methyl-5-(phosphooxymethyl)pyrimidine, no gene assigned.